One subsystem of iRH830_sap_KO_aspta.smbl (St659/SodalisFBAEvolution), a genome-scale metabolic model of an organism or community that the file does not name: 10 reactions.
The model file names no subsystems; reactions are grouped by the subsystem or pathway that their identifiers have in BiGG, VMH, KEGG or MetaCyc, so a group may be only a fragment of its pathway.

- ATP C10H12N5O13P3 + Alpha-D-Ribose 5-phosphate <=> AMP C10H12N5O7P + H+ + 5-Phospho-alpha-D-ribose 1-diphosphate in the cytosol. Phosphoribosylpyrophosphate synthetase (EC 2.7.6.1), no gene assigned.
- ATP C10H12N5O13P3 + 5-Phospho-alpha-D-ribose 1-diphosphate => Diphosphate + 1-(5-Phosphoribosyl)-ATP in the cytosol. ATP phosphoribosyltransferase (EC 2.4.2.17), no gene assigned. Rhea http://identifiers.org/rhea/18476.
- H2O + 1-(5-Phosphoribosyl)-ATP => H+ + Diphosphate + 1-(5-Phosphoribosyl)-AMP in the cytosol. Phosphoribosyl-ATP pyrophosphatase (EC 3.6.1.31), no gene assigned. Rhea http://identifiers.org/rhea/22831.
- H2O + 1-(5-Phosphoribosyl)-AMP => 1-(5-Phosphoribosyl)-5-[(5-phosphoribosylamino)methylideneamino]imidazole-4-carboxamide in the cytosol. Phosphoribosyl-AMP cyclohydrolase (EC 3.5.4.19), no gene assigned. Rhea http://identifiers.org/rhea/20049.
- 1-(5-Phosphoribosyl)-5-[(5-phosphoribosylamino)methylideneamino]imidazole-4-carboxamide => 5-[(5-phospho-1-deoxyribulos-1-ylamino)methylideneamino]-1-(5-phosphoribosyl)imidazole-4-carboxamide in the cytosol. 1-(5-phosphoribosyl)-5-[(5-phosphoribosylamino)methylideneamino)imidazole-4-carboxamide isomerase (EC 5.3.1.16), no gene assigned. Rhea http://identifiers.org/rhea/15472.
- L-Glutamine + 5-[(5-phospho-1-deoxyribulos-1-ylamino)methylideneamino]-1-(5-phosphoribosyl)imidazole-4-carboxamide => 5-Amino-1-(5-Phospho-D-ribosyl)imidazole-4-carboxamide + D-erythro-1-(Imidazol-4-yl)glycerol 3-phosphate + L-Glutamate + H+ in the cytosol. Imidazole-glycerol-3-phosphate synthase (EC 2.4.2.-, 4.1.3.-, 4.3.2.), no gene assigned. Rhea http://identifiers.org/rhea/24794.
- D-erythro-1-(Imidazol-4-yl)glycerol 3-phosphate => H2O + 3-(Imidazol-4-yl)-2-oxopropyl phosphate in the cytosol. Imidazoleglycerol-phosphate dehydratase (EC 4.2.1.19), no gene assigned. Rhea http://identifiers.org/rhea/11040.
- L-Glutamate + 3-(Imidazol-4-yl)-2-oxopropyl phosphate => 2-Oxoglutarate + L-Histidinol phosphate in the cytosol. Histidinol-phosphate transaminase (EC 2.6.1.9), no gene assigned. Rhea http://identifiers.org/rhea/23746.
- H2O + L-Histidinol phosphate => L-Histidinol + Phosphate in the cytosol. Histidinol-phosphatase (EC 3.1.3.15), no gene assigned. Rhea http://identifiers.org/rhea/14465.
- H2O + L-Histidinol + 2 NAD+ => 3 H+ + L-Histidine + 2 NADH in the cytosol. Histidinol dehydrogenase (EC 1.1.1.23), no gene assigned. Rhea http://identifiers.org/rhea/20642.

Subsystem: Histidine metabolism